Cardiolipin Biosynthesis CL(i-15:0/20:0/i-20:0/21:0) (SMP0246386, PW248147)

Organism: Homo sapiens
Category: Metabolite Pathway / Metabolic

Summary
Cardiolipin (CL) is an important component of the inner mitochondrial membrane where it constitutes about 20% of the total lipid composition. It is essential for the optimal function of numerous enzymes that are involved in mitochondrial energy metabolism (Wikipedia). Cardiolipin biosynthesis occurs mainly in the mitochondria, but there also exists an alternative synthesis route for CDP-diacylglycerol that takes place in the endoplasmic reticulum. This second route may supplement this pathway. All membrane-localized enzymes are coloured dark green in the image. First, dihydroxyacetone phosphate (or glycerone phosphate) from glycolysis is used by the cytosolic enzyme glycerol-3-phosphate dehydrogenase [NAD(+)] to synthesize sn-glycerol 3-phosphate. Second, the mitochondrial outer membrane enzyme glycerol-3-phosphate acyltransferase esterifies an acyl-group to the sn-1 position of sn-glycerol 3-phosphate to form 1-acyl-sn-glycerol 3-phosphate (lysophosphatidic acid or LPA). Third, the enzyme 1-acyl-sn-glycerol-3-phosphate acyltransferase converts LPA into phosphatidic acid (PA or 1,2-diacyl-sn-glycerol 3-phosphate) by esterifying an acyl-group to the sn-2 position of the glycerol backbone. PA is then transferred to the inner mitochondrial membrane to continue cardiolipin synthesis. Fourth, magnesium-dependent phosphatidate cytidylyltransferase catalyzes the conversion of PA into CDP-diacylglycerol. Fifth, CDP-diacylglycerol--glycerol-3-phosphate 3-phosphatidyltransferase synthesizes phosphatidylglycerophosphate (PGP). Sixth, phosphatidylglycerophosphatase and protein-tyrosine phosphatase dephosphorylates PGP to form phosphatidylglycerol (PG). Last, cardiolipin synthase catalyzes the synthesis of cardiolipin by transferring a phosphatidyl group from a second CDP-diacylglycerol to PG. It requires a divalent metal cation cofactor.

Reactions among these elements
1. Dihydroxyacetone phosphate + NADH => Glycerol 3-phosphate + NAD; catalysed by Glycerol-3-phosphate dehydrogenase [NAD(+)], cytoplasmic (GPD1)
2. Isopentadecanoyl-CoA + Glycerol 3-phosphate => Coenzyme A + LysoPA(i-15:0/0:0); catalysed by Glycerol-3-phosphate acyltransferase

Proteins
Glycerol-3-phosphate dehydrogenase [NAD(+)], cytoplasmic (GPD1, P21695); 1-Acyl-sn-glycerol-3-phosphate acyltransferase epsilon (AGPAT5, Q9NUQ2); Phosphatidate cytidylyltransferase 2 (CDS2, O95674); CDP-diacylglycerol--glycerol-3-phosphate 3-phosphatidyltransferase, mitochondrial (PGS1, Q32NB8); Phosphatidylglycerophosphatase and protein-tyrosine phosphatase 1 (PTPMT1, Q8WUK0); Cardiolipin synthase (CRLS1, Q9UJA2); Glycerol-3-phosphate acyltransferase

Genes in the diagram
GPAM

Metabolites
Coenzyme A; Cytidine monophosphate; Cytidine triphosphate; Dihydroxyacetone phosphate; Eicosanoyl-CoA; Glycerol 3-phosphate; Hydrogen Ion; Isopentadecanoyl-CoA; LysoPA(i-15:0/0:0); NAD; NADH; PA(i-15:0/20:0); PG(16:0/16:0); Phosphate; Pyrophosphate; Water

References
PMID 16678169, PMID 21173190, PMID 22409430, PMID 18238778, PMID 16460752, PMID 24549054, PMID 7772607, PMID 14702039, PMID 17974005